AGORA2 Bacillus cereus F65185: Terpenoid backbone biosynthesis
Organism: Bacillus cereus F65185
18 reactions and 21 genes.

1. 1-deoxy-D-xylulose 5-phosphate synthase (DXPS), EC 4.1.3.37
   Glyceraldehyde 3-phosphate + H+ + Pyruvate -> CO2 + 1-deoxy-D-xylulose 5-phosphate  (cytosol)
   Genes: 526989.3.253.peg

2. 1-deoxy-D-xylulose reductoisomerase, reversible (DXPRIr), EC 1.1.1.267
   1-deoxy-D-xylulose 5-phosphate + H+ + NADPH <-> 2-C-methyl-D-erythritol 4-phosphate + NADP+  (cytosol)
   Genes: (BCERE0025_RS14975 or BCERE0025_RS18000) or (WP_000790372.1 or WP_000241774.1)

3. 2-C-methyl-D-erythritol 4-phosphate cytidylyltransferase (MEPCT), EC 2.7.7.60
   2-C-methyl-D-erythritol 4-phosphate + CTP + H+ -> 4-(cytidine 5-diphospho)-2-C-methyl-D-erythritol + Diphosphate  (cytosol)
   Genes: BCERE0025_RS00685 or WP_000288282.1

4. 4-(cytidine 5-diphospho)-2-C-methyl-D-erythritol kinase (CDPMEK), EC 2.7.1.148
   4-(cytidine 5-diphospho)-2-C-methyl-D-erythritol + ATP -> 2-phospho-4-(cytidine 5-diphospho)-2-C-methyl-D-erythritol + ADP + H+  (cytosol)
   Genes: BCERE0025_RS00180

5. 2-C-methyl-D-erythritol 2,4-cyclodiphosphate synthase (MECDPS), EC 4.6.1.12
   2-phospho-4-(cytidine 5-diphospho)-2-C-methyl-D-erythritol -> 2-C-methyl-D-erythritol 2,4-cyclodiphosphate + CMP  (cytosol)
   Genes: WP_000488391.1 or BCERE0025_RS00680

6. 2C-methyl-D-erythritol 2,4 cyclodiphosphate dehydratase (MECDPDH2), EC 1.17.7.1
   2-C-methyl-D-erythritol 2,4-cyclodiphosphate + NADH -> 1-hydroxy-2-methyl-2-(E)-butenyl 4-diphosphate + H2O + NAD+  (cytosol)
   Genes: BCERE0025_RS20015

7. 1-hydroxy-2-methyl-2-(E)-butenyl 4-diphosphate reductase (dmpp) (DMPPS), EC 1.17.1.2
   1-hydroxy-2-methyl-2-(E)-butenyl 4-diphosphate + H+ + NADH -> Dimethylallyl diphosphate + H2O + NAD+  (cytosol)
   Genes: BCERE0025_RS19970 or WP_000706659.1

8. 4-hydroxy-3-methylbut-2-enyl diphosphate reductase (NADP), reversible (DMPPS2r), EC 1.17.1.2
   1-hydroxy-2-methyl-2-(E)-butenyl 4-diphosphate + H+ + NADPH <-> Dimethylallyl diphosphate + H2O + NADP+  (cytosol)
   Genes: WP_000706659.1 or BCERE0025_RS19970

9. dimethylallyl-diphosphate:leachianone-G 2-dimethylallyltransferase (LCNGDMAT)
   Dimethylallyl diphosphate + Leachianone G <-> Diphosphate + Sophoraflavanone G  (cytosol)
   Genes: BCERE0025_RS17710

10. dimethylallyl-diphosphate:naringenin 8-dimethylallyltransferase (NGNDMAT)
   Dimethylallyl diphosphate + Naringenin <-> Flavaprenin + Diphosphate  (cytosol)
   Genes: WP_000536355.1 or BCERE0025_RS26925 or BCERE0025_RS23135

11. 1-hydroxy-2-methyl-2-(E)-butenyl 4-diphosphate reductase (ipdp) (IPDPS), EC 1.17.1.2
   1-hydroxy-2-methyl-2-(E)-butenyl 4-diphosphate + H+ + NADH -> H2O + Isopentenyl diphosphate + NAD+  (cytosol)
   Genes: BCERE0025_RS19970 or WP_000706659.1

12. geranylgeranyltranstransferase (GGTT), EC 2.5.1.81
   2-trans,6-trans,10-trans-geranylgeranyl diphosphate(3-) + Isopentenyl diphosphate -> all-trans-Pentaprenyl diphosphate + Diphosphate  (cytosol)
   Genes: (WP_000776076.1 or BCERE0025_RS07260) or BCERE0025_RS07250

13. trans-pentaprenyltranstransferase (PPTT), EC 2.5.1.90
   Isopentenyl diphosphate + all-trans-Pentaprenyl diphosphate -> all-trans-Hexaprenyl diphosphate + Diphosphate  (cytosol)
   Genes: (WP_000776076.1 or BCERE0025_RS07260) or BCERE0025_RS07250

14. trans-hexaprenyltranstransferase (HEXTT), EC 2.5.1.30
   all-trans-Hexaprenyl diphosphate + Isopentenyl diphosphate -> all-trans-Heptaprenyl diphosphate + Diphosphate  (cytosol)
   Genes: BCERE0025_RS07250 and (WP_000776076.1 or BCERE0025_RS07260)

15. all-trans-Heptaprenyltransferase (HETT), EC 2.5.1.90
   all-trans-Heptaprenyl diphosphate + Isopentenyl diphosphate -> all-trans-Octaprenyl diphosphate + Diphosphate  (cytosol)

16. prenyl transferase (PREN), EC 2.5.1.30
   Farnesyl diphosphate + 4 Isopentenyl diphosphate -> all-trans-Heptaprenyl diphosphate + 4 Diphosphate  (cytosol)

17. isopentenyl-diphosphateNAD(P)+ oxidoreductase (IPDPS2), EC 1.17.1.2
   1-hydroxy-2-methyl-2-(E)-butenyl 4-diphosphate + H+ + NADPH -> H2O + Isopentenyl diphosphate + NADP+  (cytosol)
   Genes: WP_000706659.1 or BCERE0025_RS19970

18. S-prenyl-L-cysteine:oxygen oxidoreductase (PCYSOR)
   H2O + O2 + Prenyl-L-cysteine -> L-cysteine + Hydrogen peroxide + Prenal  (cytosol)
   Genes: WP_001291864.1

Genes: BCERE0025_RS00180, BCERE0025_RS19970, WP_000706659.1, BCERE0025_RS14975, BCERE0025_RS18000, WP_000790372.1, WP_000241774.1, 526989.3.253.peg, WP_000776076.1, BCERE0025_RS07260, BCERE0025_RS07250, BCERE0025_RS17710, BCERE0025_RS20015, WP_000488391.1, BCERE0025_RS00680, BCERE0025_RS00685, WP_000288282.1, WP_000536355.1, BCERE0025_RS26925, BCERE0025_RS23135, WP_001291864.1